One subsystem of AGORA2 Staphylococcus aureus subsp aureus NBRC 100910, a genome-scale metabolic model of Staphylococcus aureus subsp aureus NBRC 100910, version 2.01: 175 reactions and 129 genes (part 2 of 2).

reaction | equation | compartment | EC | gene rule | PMID
Glycyl-L-phenylalanine transport via ABC system | ATP [cytosol] + Glycylphenylalanine [extracellular space] + H2O [cytosol] => ADP [cytosol] + Glycylphenylalanine [cytosol] + H+ [cytosol] + phosphate [cytosol] | several | - | (SAUA01S_RS03770 or SAUA01S_RS03750) or (SAUA01S_RS03740 or SAUA01S_RS03780) or (SAUA01S_RS03755 or SAUA01S_RS03775) or SAUA01S_RS10080 or (SAUA01S_RS07145 or SAUA01S_RS03760 or SAUA01S_RS03765) | -
Glycyl-L-proline transport via ABC system | ATP [cytosol] + Glycylproline [extracellular space] + H2O [cytosol] => ADP [cytosol] + Glycylproline [cytosol] + H+ [cytosol] + phosphate [cytosol] | several | - | (SAUA01S_RS03750 or SAUA01S_RS03770) or (SAUA01S_RS03780 or SAUA01S_RS03740) or (SAUA01S_RS03755 or SAUA01S_RS03775) or SAUA01S_RS10080 or (SAUA01S_RS03760 or SAUA01S_RS07145 or SAUA01S_RS03765) | -
Glycyl-L-tyrosine transport via ABC system | ATP [cytosol] + Glycyl-L-tyrosine [extracellular space] + H2O [cytosol] => ADP [cytosol] + Glycyl-L-tyrosine [cytosol] + H+ [cytosol] + phosphate [cytosol] | several | - | (SAUA01S_RS03770 or SAUA01S_RS03750) or (SAUA01S_RS03780 or SAUA01S_RS03740) or (SAUA01S_RS03755 or SAUA01S_RS03775) or SAUA01S_RS10080 or (SAUA01S_RS03760 or SAUA01S_RS07145 or SAUA01S_RS03765) | -
Glycine Reversible Transport via Proton Symport | Glycine [extracellular space] + H+ [extracellular space] <=> Glycine [cytosol] + H+ [cytosol] | several | - | SAUA01S_RS09910 or SAUA01S_RS00010 | -
guanine transport in via proton symport | Guanine [extracellular space] + H+ [extracellular space] => Guanine [cytosol] + H+ [cytosol] | several | - | - | -
H2O Transport via Diffusion | H2O [extracellular space] <=> H2O [cytosol] | several | - | - | -
h2s transport (diffusion) | Hydrogen sulfide [extracellular space] <=> Hydrogen sulfide [cytosol] | several | - | - | -
Heme transport via ABC system | ATP [cytosol] + H2O [cytosol] + Protoheme [extracellular space] => ADP [cytosol] + H+ [cytosol] + Protoheme [cytosol] + phosphate [cytosol] | several | 3.6.3.41 | SAUA01S_RS13710 and SAUA01S_RS13715 and (SAUA01S_RS07765 or SAUA01S_RS03515 or SAUA01S_RS13705) | -
Mercury (Hg+2) ABC transporter | ATP [cytosol] + H2O [cytosol] + Hg2+ [cytosol] => ADP [cytosol] + H+ [cytosol] + Hg2+ [extracellular space] + phosphate [cytosol] | several | - | SAUA01S_RS10585 | -
L-isoleucine reversible transport via proton symport | H+ [extracellular space] + L-isoleucine [extracellular space] <=> H+ [cytosol] + L-isoleucine [cytosol] | several | - | SAUA01S_RS01505 or SAUA01S_RS06730 or SAUA01S_RS07385 | -
Inosine Transport in via Proton Symport, Reversible | H+ [extracellular space] + Inosine [extracellular space] <=> H+ [cytosol] + Inosine [cytosol] | several | - | SAUA01S_RS13060 | -
Lactose transport via PEP:Pyr PTS | Lactose [extracellular space] + Phosphoenolpyruvate [cytosol] => Lactose 6-phosphate [cytosol] + Pyruvate [cytosol] | several | 2.8.3.1 | SAUA01S_RS08575 or SAUA01S_RS08580 or SAUA01S_RS08575 | -
L-leucine reversible transport via proton symport | H+ [extracellular space] + L-leucine [extracellular space] <=> H+ [cytosol] + L-leucine [cytosol] | several | - | SAUA01S_RS07385 or SAUA01S_RS01505 or SAUA01S_RS06730 | -
L-Lactate Reversible Transport via Proton Symport | H+ [extracellular space] + L-lactate [extracellular space] <=> H+ [cytosol] + L-lactate [cytosol] | several | - | SAUA01S_RS09510 or SAUA01S_RS07790 | -
na1[c]/malate symporter | L-malate [extracellular space] + Sodium [extracellular space] <=> L-malate [cytosol] + Sodium [cytosol] | several | - | SAUA01S_RS08200 | -
L-malate reversible transport via proton symport | H+ [extracellular space] + L-malate [extracellular space] <=> H+ [cytosol] + L-malate [cytosol] | several | - | SAUA01S_RS08200 | -
maltohexaose transport via ABC system | ATP [cytosol] + H2O [cytosol] + Maltohexaose [extracellular space] => ADP [cytosol] + H+ [cytosol] + Maltohexaose [cytosol] + phosphate [cytosol] | several | - | SAUA01S_RS07265 or SAUA01S_RS07260 or SAUA01S_RS07275 or SAUA01S_RS07270 | -
Maltotriose transport via ABC system | ATP [cytosol] + H2O [cytosol] + maltotriose [extracellular space] => ADP [cytosol] + H+ [cytosol] + maltotriose [cytosol] + phosphate [cytosol] | several | 3.6.3 | SAUA01S_RS07275 and SAUA01S_RS07265 and SAUA01S_RS07260 and SAUA01S_RS07270 | -
maltose transport via ABC system | ATP [cytosol] + H2O [cytosol] + Maltose [extracellular space] => ADP [cytosol] + H+ [cytosol] + Maltose [cytosol] + phosphate [cytosol] | several | 3.6.3.19 | SAUA01S_RS07275 or SAUA01S_RS07275 or (SAUA01S_RS07265 and SAUA01S_RS07260 and SAUA01S_RS07270) | -
maltose transport via PEP:Pyr PTS | Maltose [extracellular space] + Phosphoenolpyruvate [cytosol] => Maltose 6-phosphate [cytosol] + Pyruvate [cytosol] | several | - | SAUA01S_RS07110 and unknown gene and SAUA01S_RS07110 and SAUA01S_RS03275 | -
Mannose-6-phosphate transport via phosphate antiport | D-Mannose 6-phosphate [extracellular space] + 2 phosphate [cytosol] => D-Mannose 6-phosphate [cytosol] + 2 phosphate [extracellular space] | several | - | SAUA01S_RS07235 | -
mannose transport via ABC transporter | ATP [cytosol] + H2O [cytosol] + D-Mannose [extracellular space] => ADP [cytosol] + H+ [cytosol] + D-Mannose [cytosol] + phosphate [cytosol] | several | - | - | -
D-mannose transport via PEP:Pyr PTS | D-Mannose [extracellular space] + Phosphoenolpyruvate [cytosol] => D-Mannose 6-phosphate [cytosol] + Pyruvate [cytosol] | several | - | SAUA01S_RS08465 and unknown gene and SAUA01S_RS08465 and SAUA01S_RS03275 and SAUA01S_RS08465 | -
L-methionyl-L-alanine transport via ABC system | ATP [cytosol] + H2O [cytosol] + L-methionyl-L-alanine [extracellular space] => ADP [cytosol] + H+ [cytosol] + L-methionyl-L-alanine [cytosol] + phosphate [cytosol] | several | - | (SAUA01S_RS03750 or SAUA01S_RS03770) or (SAUA01S_RS03740 or SAUA01S_RS03780) or (SAUA01S_RS03755 or SAUA01S_RS03775) or SAUA01S_RS10080 or (SAUA01S_RS03765 or SAUA01S_RS07145 or SAUA01S_RS03760) | -
D-methionine transport via ABC system | ATP [cytosol] + H2O [cytosol] + D-Methionine [extracellular space] => ADP [cytosol] + H+ [cytosol] + D-Methionine [cytosol] + phosphate [cytosol] | several | - | (SAUA01S_RS06025 or SAUA01S_RS04530) and (SAUA01S_RS04525 or SAUA01S_RS06020) and unknown gene | -
L-methionine S-oxide transport via ABC system | ATP [cytosol] + H2O [cytosol] + L-Methionine Sulfoxide [extracellular space] => ADP [cytosol] + H+ [cytosol] + L-Methionine Sulfoxide [cytosol] + phosphate [cytosol] | several | - | (SAUA01S_RS04525 or SAUA01S_RS06020) and unknown gene and (SAUA01S_RS04530 or SAUA01S_RS06025) | -
L-methionine R-oxide transport via ABC system | ATP [cytosol] + H2O [cytosol] + L-methionine-R-sulfoxide [extracellular space] => ADP [cytosol] + H+ [cytosol] + L-methionine-R-sulfoxide [cytosol] + phosphate [cytosol] | several | - | (SAUA01S_RS04530 or SAUA01S_RS06025) and unknown gene and (SAUA01S_RS04525 or SAUA01S_RS06020) | -
L-methionine transport via ABC system | ATP [cytosol] + H2O [cytosol] + L-methionine [extracellular space] => ADP [cytosol] + H+ [cytosol] + L-methionine [cytosol] + phosphate [cytosol] | several | - | (SAUA01S_RS04525 or SAUA01S_RS06020) and unknown gene and (SAUA01S_RS04530 or SAUA01S_RS06025) | -
Menaquinone Secretion/ Uptake (Menaquinone 8) | Menaquinone 8 [cytosol] <=> Menaquinone 8 [extracellular space] | several | - | - | -
mannitol transport via PEP:Pyr PTS | D-Mannitol [extracellular space] + Phosphoenolpyruvate [cytosol] => D-Mannitol 1-phosphate [cytosol] + Pyruvate [cytosol] | several | - | SAUA01S_RS03275 and SAUA01S_RS12210 and SAUA01S_RS12220 and unknown gene and SAUA01S_RS12220 | -
manganese transport via ABC system | ATP [cytosol] + H2O [cytosol] + Mn2+ [extracellular space] => ADP [cytosol] + H+ [cytosol] + Mn2+ [cytosol] + phosphate [cytosol] | several | 3.6.3.35 | SAUA01S_RS05515 and SAUA01S_RS05525 and SAUA01S_RS05520 and unknown gene | -
manganese transport in via proton symport | H+ [extracellular space] + Mn2+ [extracellular space] => H+ [cytosol] + Mn2+ [cytosol] | several | - | SAUA01S_RS03160 | -
Menaquinone 7 secretion | Menaquinone 7 [cytosol] => Menaquinone 7 [extracellular space] | several | - | - | -
Nicotinic acid transport by proton symport reversible | H+ [cytosol] + Nicotinate [cytosol] <=> H+ [extracellular space] + Nicotinate [extracellular space] | several | - | - | -
sodium transport out via proton antiport | H+ [extracellular space] + Sodium [cytosol] => H+ [cytosol] + Sodium [extracellular space] | several | - | (SAUA01S_RS03670 or SAUA01S_RS05530 or SAUA01S_RS09915) or ((SAUA01S_RS03670 or SAUA01S_RS05530 or SAUA01S_RS09915) and SAUA01S_RS09150) | -
Nicotinamide transport by proton symport reversible | H+ [cytosol] + Nicotinamide [cytosol] <=> H+ [extracellular space] + Nicotinamide [extracellular space] | several | - | - | -
Transport of Ammonium ion | Ammonium [extracellular space] <=> Ammonium [cytosol] | several | 3.2.1.18 | - | -
nickel transport via ABC system | ATP [cytosol] + H2O [cytosol] + nickel [extracellular space] => ADP [cytosol] + H+ [cytosol] + nickel [cytosol] + phosphate [cytosol] | several | 3.6.3.24 | SAUA01S_RS08185 | -
nitrite transport in via proton symport, reversible | H+ [extracellular space] + Nitrite [extracellular space] <=> H+ [cytosol] + Nitrite [cytosol] | several | - | (SAUA01S_RS09695 or SAUA01S_RS06735) or SAUA01S_RS09620 | -
nitrate transport in via proton symport | H+ [extracellular space] + Nitrate [extracellular space] => H+ [cytosol] + Nitrate [cytosol] | several | - | SAUA01S_RS09620 | -
O2 transport in via diffusion | O2 [extracellular space] => O2 [cytosol] | several | - | - | -
Lead (Pb+2) ABC transporter | ATP [cytosol] + H2O [cytosol] + Lead [cytosol] => ADP [cytosol] + H+ [cytosol] + Lead [extracellular space] + phosphate [cytosol] | several | - | SAUA01S_RS10585 | -
phosphate transport via ABC system | ATP [cytosol] + H2O [cytosol] + phosphate [extracellular space] => ADP [cytosol] + H+ [cytosol] + 2 phosphate [cytosol] | several | 3.6.3.27 | SAUA01S_RS01605 and SAUA01S_RS01615 and SAUA01S_RS01610 and SAUA01S_RS01620 | -
PIt6b irreversible | H+ [extracellular space] + phosphate [extracellular space] => H+ [cytosol] + phosphate [cytosol] | several | - | SAUA01S_RS05355 | -
PIt7ir | 3 Sodium [extracellular space] + phosphate [extracellular space] => 3 Sodium [cytosol] + phosphate [cytosol] | several | - | SAUA01S_RS07815 | -
Pantothenate transport via ECF transporter | ATP [cytosol] + H2O [cytosol] + (R)-Pantothenate [extracellular space] => ADP [cytosol] + H+ [cytosol] + phosphate [cytosol] + (R)-Pantothenate [cytosol] | several | - | - | -
Diphosphate export via proton symport | H+ [cytosol] + Diphosphate [cytosol] => H+ [extracellular space] + Diphosphate [extracellular space] | several | - | SAUA01S_RS05355 | -
Transport of Proline via Pat4 | L-proline [extracellular space] <=> L-proline [cytosol] | several | - | SAUA01S_RS05865 | -
L proline transport in via proton symport | H+ [extracellular space] + L-proline [extracellular space] => H+ [cytosol] + L-proline [cytosol] | several | - | SAUA01S_RS05865 | -
Na+/Proline-L Symporter | Sodium [extracellular space] + L-proline [extracellular space] => Sodium [cytosol] + L-proline [cytosol] | several | - | SAUA01S_RS11875 | -
Putrescine-ABC transport | ATP [cytosol] + H2O [cytosol] + Putrescine [extracellular space] => ADP [cytosol] + H+ [cytosol] + phosphate [cytosol] + Putrescine [cytosol] | several | 3.6.3.31 | unknown gene and SAUA01S_RS03175 and SAUA01S_RS03185 and SAUA01S_RS03180 and unknown genes and SAUA01S_RS03190 | -
riboflavin transport in via proton symport reversible | H+ [extracellular space] + Riboflavin [extracellular space] <=> H+ [cytosol] + Riboflavin [cytosol] | several | - | SAUA01S_RS01075 | -
salicin transport via PEP:Pyr PTS | Phosphoenolpyruvate [cytosol] + Salicin [extracellular space] => Pyruvate [cytosol] + Salicin 6-phosphate [cytosol] | several | - | unknown genes and SAUA01S_RS03275 | -
D sorbitol transport via PEPPyr PTS | Phosphoenolpyruvate [cytosol] + D-glucitol [extracellular space] => Pyruvate [cytosol] + D-Sorbitol 6-phosphate [cytosol] | several | - | unknown genes and SAUA01S_RS03275 and unknown gene | -
L-serine reversible transport via proton symport | H+ [extracellular space] + L-serine [extracellular space] <=> H+ [cytosol] + L-serine [cytosol] | several | - | SAUA01S_RS09910 or SAUA01S_RS00010 | -
Siroheme transport via ABC system | ATP [cytosol] + H2O [cytosol] + Siroheme [extracellular space] => ADP [cytosol] + H+ [cytosol] + phosphate [cytosol] + Siroheme [cytosol] | several | - | - | -
sulfate transport in via proton symport | H+ [extracellular space] + sulfate [extracellular space] <=> H+ [cytosol] + sulfate [cytosol] | several | - | - | -
spermidine transport via ABC system | ATP [cytosol] + H2O [cytosol] + Spermidine [extracellular space] => ADP [cytosol] + H+ [cytosol] + phosphate [cytosol] + Spermidine [cytosol] | several | 3.6.3.31 | SAUA01S_RS03185 and SAUA01S_RS03175 and unknown genes and SAUA01S_RS03180 and unknown gene and SAUA01S_RS03190 | -
succinate transport via proton symport | H+ [extracellular space] + Succinate [extracellular space] <=> H+ [cytosol] + Succinate [cytosol] | several | - | - | -
sucrose transport via PEP:Pyr PTS | Phosphoenolpyruvate [cytosol] + Sucrose [extracellular space] => Pyruvate [cytosol] + Sucrose 6-phosphate [cytosol] | several | 2.7.1.69 | SAUA01S_RS03275 and SAUA01S_RS09575 and unknown gene and SAUA01S_RS09575 | -
Thymidine Transport in via Proton Symport Reversible | H+ [extracellular space] + Thymidine [extracellular space] <=> H+ [cytosol] + Thymidine [cytosol] | several | - | SAUA01S_RS13060 | -
Thymidine Transport in via Sodium Symport | Sodium [extracellular space] + Thymidine [extracellular space] => Sodium [cytosol] + Thymidine [cytosol] | several | - | SAUA01S_RS06690 | -
thiamine transport via ABC system | ATP [cytosol] + H2O [cytosol] + Thiamin [extracellular space] => ADP [cytosol] + H+ [cytosol] + phosphate [cytosol] + Thiamin [cytosol] | several | - | SAUA01S_RS03315 and SAUA01S_RS03320 and unknown gene | -
Trimethylamine N-oxide transport via proton symport, reversible | H+ [extracellular space] + Trimethylamine N-oxide [extracellular space] <=> H+ [cytosol] + Trimethylamine N-oxide [cytosol] | several | - | - | -
Trimethylamine transport via proton symport, reversible | H+ [extracellular space] + trimethylamine [extracellular space] <=> H+ [cytosol] + trimethylamine [cytosol] | several | - | - | -
trehalose transport via PEP:Pyr PTS | Phosphoenolpyruvate [cytosol] + Trehalose [extracellular space] => Pyruvate [cytosol] + alpha,alpha-Trehalose 6-phosphate [cytosol] | several | 2.7.1.69 | SAUA01S_RS03275 and unknown gene and SAUA01S_RS05965 and SAUA01S_RS05965 | -
uracil transport in via proton symport | H+ [extracellular space] + uracil [extracellular space] => H+ [cytosol] + uracil [cytosol] | several | - | SAUA01S_RS02650 | -
Urea Transport via Facilitate Diffusion | Urea [extracellular space] <=> Urea [cytosol] | several | - | SAUA01S_RS09075 | -
Uridine Transport in via Proton Symport Reversible | H+ [extracellular space] + Uridine [extracellular space] <=> H+ [cytosol] + Uridine [cytosol] | several | - | SAUA01S_RS13060 | -
Uridine Transport in via Sodium Symport | Sodium [extracellular space] + Uridine [extracellular space] => Sodium [cytosol] + Uridine [cytosol] | several | - | SAUA01S_RS06690 | -
L-valine reversible transport via proton symport | H+ [extracellular space] + L-valine [extracellular space] <=> H+ [cytosol] + L-valine [cytosol] | several | - | SAUA01S_RS07385 or SAUA01S_RS06730 or SAUA01S_RS01505 | -
xanthine transport in via proton symport | H+ [extracellular space] + Xanthine [extracellular space] => H+ [cytosol] + Xanthine [cytosol] | several | - | SAUA01S_RS06295 | -
zinc transport via ABC system | ATP [cytosol] + H2O [cytosol] + Zinc [extracellular space] => ADP [cytosol] + H+ [cytosol] + phosphate [cytosol] + Zinc [cytosol] | several | 3.6.3.5 | SAUA01S_RS00705 and SAUA01S_RS00710 and unknown gene | -
Major Facilitator (Mfs) Tcdb:2.A.18.6.3 | L-glutamate [extracellular space] + Sodium [extracellular space] => L-glutamate [cytosol] + Sodium [cytosol] | several | - | SAUA01S_RS09385 | -
Free Diffusion | formaldehyde [extracellular space] <=> formaldehyde [cytosol] | several | - | - | -
Y+Lat2 Utilized Transport | L-arginine [extracellular space] + Ornithine [cytosol] <=> L-arginine [cytosol] + Ornithine [extracellular space] | several | - | SAUA01S_RS02805 or SAUA01S_RS08510 | -
Major Facilitator(MFS) TCDB:2.A.1.14.6 | Chloride [extracellular space] <=> Chloride [cytosol] | several | - | - | -
Adenosylcobalamin transport via ABC system | Adenosylcobalamin [extracellular space] + ATP [cytosol] + H2O [cytosol] => Adenosylcobalamin [cytosol] + ADP [cytosol] + H+ [cytosol] + phosphate [cytosol] | several | - | - | -
Release of B12 by SIMPle Diffusion | Adenosylcobalamin [cytosol] => Adenosylcobalamin [extracellular space] | several | - | - | -
Cob(1)alamin transport via ABC system | ATP [cytosol] + Cob(I)alamin [extracellular space] + H2O [cytosol] => ADP [cytosol] + Cob(I)alamin [cytosol] + H+ [cytosol] + phosphate [cytosol] | several | 3.6.3.33 | - | -
Cobalamin secretion | Cob(I)alamin [cytosol] => Cob(I)alamin [extracellular space] | several | - | - | -
Copper transport via ABC system | ATP [cytosol] + Cu2+ [extracellular space] + H2O [cytosol] => ADP [cytosol] + Cu2+ [cytosol] + H+ [cytosol] + phosphate [cytosol] | several | 3.6.3.4 | SAUA01S_RS10585 | -
Copper export via ATPase | ATP [cytosol] + Cu2+ [cytosol] + H2O [cytosol] => ADP [cytosol] + Cu2+ [extracellular space] + H+ [cytosol] + phosphate [cytosol] | several | 3.6.3, 3.6.3.4 | SAUA01S_RS10585 | -
H+/K+ Gastric/Non-Gastric P-ATPase And ABC ATPase | ATP [cytosol] + H2O [cytosol] + potassium [extracellular space] => ADP [cytosol] + H+ [extracellular space] + potassium [cytosol] + phosphate [cytosol] | several | 3.6.3.10, 3.6.3.12 | SAUA01S_RS13420 or SAUA01S_RS13425 or SAUA01S_RS13415 | -
potassium transport via uniport reversible (facilitated diffusion) | potassium [extracellular space] <=> potassium [cytosol] | several | - | - | -
potassium proton antiporter irreversible | H+ [extracellular space] + potassium [cytosol] => H+ [cytosol] + potassium [extracellular space] | several | - | SAUA01S_RS03255 | -
ammonium transport out via K+ antiport | potassium [cytosol] + Ammonium [extracellular space] => potassium [extracellular space] + Ammonium [cytosol] | several | - | SAUA01S_RS13620 | -
L-lysine reversible transport via proton symport | H+ [extracellular space] + L-lysine [extracellular space] <=> H+ [cytosol] + L-lysine [cytosol] | several | - | SAUA01S_RS00090 | -
L-lysine transport out via proton antiport (cytoplasm to extracellular) | H+ [extracellular space] + L-lysine [cytosol] => H+ [cytosol] + L-lysine [extracellular space] | several | - | SAUA01S_RS04600 | -
magnesium transport via ABC system | ATP [cytosol] + H2O [cytosol] + magnesium [extracellular space] => ADP [cytosol] + H+ [cytosol] + magnesium [cytosol] + phosphate [cytosol] | several | 3.6.3.2 | - | -
magnesium transport in/out via permease (no H+) | magnesium [cytosol] <=> magnesium [extracellular space] | several | - | SAUA01S_RS09570 or SAUA01S_RS09395 | -
D-ribose transport out via ABC system | ATP [cytosol] + H2O [cytosol] + D-ribose [cytosol] => ADP [cytosol] + H+ [cytosol] + phosphate [cytosol] + D-ribose [extracellular space] | several | - | unknown genes and SAUA01S_RS06960 and unknown gene | -
D-ribose transport via ABC system | ATP [cytosol] + H2O [cytosol] + D-ribose [extracellular space] => ADP [cytosol] + H+ [cytosol] + phosphate [cytosol] + D-ribose [cytosol] | several | 3.6.3.17 | unknown genes and SAUA01S_RS06960 and unknown gene) or SAUA01S_RS06955 | -

Subsystem: Transport, extracellular